A KEGG organism pathway
Organism: Oncorhynchus nerka (sockeye salmon) (Eukaryotes > Animals > Fishes > other Teleostei) (part 7 of 14)
The steps and any description are KEGG's general ones. This genome's genes are matched to them by orthology.

Further reactions:
  (3S)-3-Hydroxyadipyl-CoA <=> 3-Oxoadipyl-CoA. (3S)-3-Hydroxyadipyl-CoA + NAD+ <=> 3-Oxoadipyl-CoA + NADH + H+ (R06941, EC 1.1.1.35). Catalysed by 3-hydroxyacyl-CoA dehydrogenase: hadh; enoyl-CoA hydratase / 3-hydroxyacyl-CoA dehydrogenase / 3,2-trans-enoyl-CoA isomerase: ehhadh.
  D-Fructose 6-phosphate <=> D-Mannose 6-phosphate. D-Mannose 6-phosphate <=> D-Fructose 6-phosphate (R00772, EC 5.3.1.8). Catalysed by mannose-6-phosphate isomerase: mpi (115134533).
  L-Galactose <=> L-Galactono-1,4-lactone. L-Galactose + NAD+ <=> L-Galactono-1,4-lactone + NADH + H+ (R07675, EC 1.1.1.122). Catalysed by D-threo-aldose 1-dehydrogenase: 115121666, hsd17b14 (115126931).
  Oxaloacetate <=> L-Aspartate. L-Aspartate + 2-Oxoglutarate <=> Oxaloacetate + L-Glutamate (R00355, EC 2.6.1.1). Catalysed by aspartate aminotransferase, cytoplasmic: got1, 115121514, got1l1; aspartate aminotransferase, mitochondrial: got2a, 115112316, 115112322, 115134274.
  Pyruvate <=> L-Alanine. L-Alanine + 2-Oxoglutarate <=> Pyruvate + L-Glutamate (R00258, EC 2.6.1.2). Catalysed by alanine transaminase: 115102925, si:ch211-217a12.1 (115104918), 115108618, 115112127, 115113531, 115114594, 115114859, 115114860, 115130147.
  Glycine <=> 5-Aminolevulinate. Succinyl-CoA + Glycine <=> 5-Aminolevulinate + CoA + CO2 (R00830, EC 2.3.1.37). Catalysed by 5-aminolevulinate synthase: 115102102, 115122192, 115125159, alas2 (115132099).
  L-Glutamate <=> N-Acetyl-L-glutamate. Acetyl-CoA + L-Glutamate <=> CoA + N-Acetyl-L-glutamate (R00259, EC 2.3.1.1). Catalysed by N-acetylglutamate synthase: nags (115104045).
  7,8-Dihydroneopterin 3'-triphosphate <=> 6-Carboxy-5,6,7,8-tetrahydropterin. 7,8-Dihydroneopterin 3'-triphosphate + H2O <=> 6-Carboxy-5,6,7,8-tetrahydropterin + Acetaldehyde + Triphosphate (R09959, EC 4.1.2.50). Catalysed by 6-pyruvoyltetrahydropterin/6-carboxytetrahydropterin synthase: pts.
  Acetate <=> Acetyl-CoA. ATP + Acetate + CoA <=> AMP + Diphosphate + Acetyl-CoA (R00235, EC 6.2.1.1). Catalysed by acetyl-CoA synthetase: 115102194, 115122080, 115124238, 115131989, acss1 (115135210).
  L-Gulonate <=> L-Gulono-1,4-lactone. L-Gulono-1,4-lactone + H2O <=> L-Gulonate (R02933, EC 3.1.1.17). Catalysed by gluconolactonase: rgn (115127930).
  2-Amino-3-carboxymuconate semialdehyde <=> 2-Aminomuconate semialdehyde. 2-Amino-3-carboxymuconate semialdehyde <=> 2-Aminomuconate semialdehyde + CO2 (R04323, EC 4.1.1.45). Catalysed by aminocarboxymuconate-semialdehyde decarboxylase: acmsd (115121737).
  2-Oxo-3-hydroxy-4-phosphobutanoate <=> O-Phospho-4-hydroxy-L-threonine. O-Phospho-4-hydroxy-L-threonine + 2-Oxoglutarate <=> 2-Oxo-3-hydroxy-4-phosphobutanoate + L-Glutamate (R05085, EC 2.6.1.52). Catalysed by phosphoserine aminotransferase: psat1.
  Pyridoxine phosphate <=> Pyridoxal phosphate. Pyridoxine phosphate + Oxygen <=> Hydrogen peroxide + Pyridoxal phosphate (R00278, EC 1.4.3.5). Catalysed by pyridoxamine 5'-phosphate oxidase: pnpo (115106472), 115143894.
  Thiamin monophosphate <=> Thiamine. Thiamin monophosphate + H2O <=> Thiamine + Orthophosphate (R02135, EC 3.1.3.1, 3.1.3.2). Catalysed by alkaline phosphatase: alpi.1, alpi.2, alp3, 115138771, 115143273, 115143274; low molecular weight phosphotyrosine protein phosphatase: acp1 (115139250).
  Thiamine <=> Thiamin diphosphate. ATP + Thiamine <=> AMP + Thiamin diphosphate (R00619, EC 2.7.6.2). Catalysed by thiamine pyrophosphokinase: tpk1 (115119538).
  L-Tryptophan <=> Tryptamine. L-Tryptophan <=> Tryptamine + CO2 (R00685, EC 4.1.1.105, 4.1.1.28). Catalysed by aromatic-L-amino-acid/L-tryptophan decarboxylase: ddc.
  2-trans,6-trans-Farnesal <=> Farnesoic acid. 2-trans,6-trans-Farnesal + NAD+ + H2O <=> Farnesoic acid + NADH + H+ (R08146, EC 1.2.1.3). Catalysed by aldehyde dehydrogenase (NAD+): 115102563, 115102664, aldh3a2b, aldh16a1, 115124881, 115125326, 115129275.
  L-Threonine <=> 2-Oxobutanoate. L-Threonine <=> 2-Oxobutanoate + Ammonia (R00996, EC 4.3.1.19). Catalysed by threonine dehydratase: 115113338, 115135255; L-serine/L-threonine ammonia-lyase: 115111045, 115140054, 115146040.
  L-Cystathionine <=> L-Cysteine. L-Cystathionine + H2O <=> L-Cysteine + Ammonia + 2-Oxobutanoate (R01001, EC 4.4.1.1). Catalysed by cystathionine gamma-lyase: 115108213, 115109183.
  L-Tyrosine <=> Tyramine. L-Tyrosine <=> Tyramine + CO2 (R00736, EC 4.1.1.28). Catalysed by aromatic-L-amino-acid/L-tryptophan decarboxylase: ddc.
  Ammonia <=> L-Glutamine. ATP + L-Glutamate + Ammonia <=> ADP + Orthophosphate + L-Glutamine (R00253, EC 6.3.1.2). Catalysed by glutamine synthetase: 115103021, 115114484, glulb (115122723), 115123382, 115145191.
  (2R)-3-Sulfolactate <=> 3-Sulfopyruvate. (2R)-3-Sulfolactate + NAD+ <=> 3-Sulfopyruvate + NADH + H+ (R07136, EC 1.1.1.37). Catalysed by malate dehydrogenase: 115103852, 115103895; malate dehydrogenase: 115105477, 115135968.
  N-Acetylornithine <=> L-Ornithine. N-Acetylornithine + H2O <=> Acetate + L-Ornithine (R00669, EC 3.5.1.14). Catalysed by aminoacylase: acy1 (115142734).
  L-Aspartate <=> beta-Alanine. L-Aspartate <=> beta-Alanine + CO2 (R00489, EC 4.1.1.11, 4.1.1.15). Catalysed by glutamate decarboxylase: 115101419, 115102736, gad1a, 115113946, 115113949, 115122096, gad2; sulfinoalanine decarboxylase / aspartate 1-decarboxylase: 115113342, 115135264.
  Acetoacetate <=> (R)-3-Hydroxybutanoate. (R)-3-Hydroxybutanoate + NAD+ <=> Acetoacetate + NADH + H+ (R01361, EC 1.1.1.30). Catalysed by 3-hydroxybutyrate dehydrogenase: bdh1 (115123271).
  UDP-glucose <=> Amylose. UDP-glucose + Amylose <=> UDP + Amylose (R00292, EC 2.4.1.11). Catalysed by glycogen synthase: gys2 (115106883); glycogenin: 115120736, gyg1b (115123273), 115126489, 115126993.
  Spermine <=> 3-Aminopropanal. Spermine + Oxygen + H2O <=> Spermidine + 3-Aminopropanal + Hydrogen peroxide (R09076, EC 1.5.3.16). Catalysed by spermine oxidase: 115137266, 115145831.
  3-Aminopropanal <=> beta-Alanine. 3-Aminopropanal + NAD+ + H2O <=> beta-Alanine + NADH + H+ (R00904, EC 1.2.1.3, 1.2.1.5). Catalysed by aldehyde dehydrogenase (NAD+): 115102563, 115102664, aldh3a2b, aldh16a1, 115124881, 115125326, 115129275; aldehyde dehydrogenase (NAD(P)+): 115104366, 115110842, aldh3b4 (115111335); aldehyde dehydrogenase family 9 member A1: aldh9a1a.1, aldh9a1b; aldehyde dehydrogenase family 7 member A1: aldh7a1.
  dTDP-glucose <=> dTDP-4-oxo-6-deoxy-D-glucose. dTDP-glucose <=> dTDP-4-oxo-6-deoxy-D-glucose + H2O (R06513, EC 4.2.1.46). Catalysed by dTDP-glucose 4,6-dehydratase: 115116565, 115123630, 115132193.
  N-Acetyl-alpha-D-galactosamine 1-phosphate <=> UDP-N-acetyl-D-galactosamine. UTP + N-Acetyl-alpha-D-galactosamine 1-phosphate <=> Diphosphate + UDP-N-acetyl-D-galactosamine (R10183, EC 2.7.7.83). Catalysed by UDP-N-acetylglucosamine/UDP-N-acetylgalactosamine diphosphorylase: 115108552, uap1l1, 115145157.
  11-Deoxycorticosterone <=> Corticosterone. 11-Deoxycorticosterone + 2 Reduced ferredoxin + Oxygen + 2 H+ <=> Corticosterone + 2 Oxidized ferredoxin + H2O (R03851, EC 1.14.15.4). Catalysed by steroid 11beta-monooxygenase: 115122985.
  (S)-Malate <=> Pyruvate + CO2. (S)-Malate + NADP+ <=> Pyruvate + CO2 + NADPH + H+ (R00216, EC 1.1.1.40). Catalysed by malate dehydrogenase (oxaloacetate-decarboxylating)(NADP+): me1 (115106495), 115113267, me3 (115115166), 115141395.
  Sulfate <=> Adenylyl sulfate. ATP + Sulfate <=> Diphosphate + Adenylyl sulfate (R00529, EC 2.7.7.4). Catalysed by 3'-phosphoadenosine 5'-phosphosulfate synthase: papss2b (115106354), 115135100.
  Adenylyl sulfate <=> 3'-Phosphoadenylyl sulfate. ATP + Adenylyl sulfate <=> ADP + 3'-Phosphoadenylyl sulfate (R00509, EC 2.7.1.25). Catalysed by 3'-phosphoadenosine 5'-phosphosulfate synthase: papss2b, 115135100.
  Octanoyl-[acp] <=> [Lipoyl-carrier protein E2]-N6-octanoyl-L-lysine. Octanoyl-[acp] + Lipoyl-carrier protein E2 <=> [Lipoyl-carrier protein E2]-N6-octanoyl-L-lysine + Acyl-carrier protein (R12427, EC 2.3.1.181). Catalysed by lipoyltransferase 1: 115123080, 115125936.
  2,5-Dioxopentanoate <=> 2-Oxoglutarate. 2,5-Dioxopentanoate + NADP+ + H2O <=> 2-Oxoglutarate + NADPH + H+ (R00264, EC 1.2.1.3). Catalysed by aldehyde dehydrogenase (NAD+): 115102563, 115102664, aldh3a2b, aldh16a1, 115124881, 115125326, 115129275.
  (S)-1-Pyrroline-5-carboxylate <=> L-Proline. L-Proline + NAD+ <=> (S)-1-Pyrroline-5-carboxylate + NADH + H+ (R01248, EC 1.5.1.2). Catalysed by pyrroline-5-carboxylate reductase: pycr3, 115119097.
  Phenylpyruvate <=> L-Phenylalanine. L-Phenylalanine + 2-Oxoglutarate <=> Phenylpyruvate + L-Glutamate (R00694, EC 2.6.1.1, 2.6.1.5). Catalysed by tyrosine aminotransferase: tat, 115134345; aspartate aminotransferase, cytoplasmic: got1, 115121514, got1l1; aspartate aminotransferase, mitochondrial: got2a, 115112316, 115112322, 115134274.
  D-Mannose 6-phosphate <=> 3-Deoxy-D-glycero-D-galacto-non-2-ulopyranosonate 9-phosphate. Phosphoenolpyruvate + D-Mannose 6-phosphate + H2O <=> 3-Deoxy-D-glycero-D-galacto-non-2-ulopyranosonate 9-phosphate + Orthophosphate (R11439, EC 2.5.1.132). Catalysed by sialic acid synthase: 115137363, 115137722, 115145762, 115146546.
  3-Deoxy-D-glycero-D-galacto-non-2-ulopyranosonate <=> CMP-3-deoxy-D-glycero-D-galacto-non-2-ulopyranosonate. CTP + 3-Deoxy-D-glycero-D-galacto-non-2-ulopyranosonate <=> Diphosphate + CMP-3-deoxy-D-glycero-D-galacto-non-2-ulopyranosonate (R11441, EC 2.7.7.92). Catalysed by N-acylneuraminate/3-deoxy-D-glycero-D-galacto-nononate cytidylyltransferase: cmasa.
  UDP-glucuronate <=> UDP-D-xylose. UDP-glucuronate <=> UDP-D-xylose + CO2 (R01384, EC 4.1.1.35). Catalysed by UDP-glucuronate decarboxylase: uxs1 (115115881).
  N-Acetyl-D-glucosamine <=> N-Acetyl-D-glucosamine 6-phosphate. ATP + N-Acetyl-D-glucosamine <=> ADP + N-Acetyl-D-glucosamine 6-phosphate (R01201, EC 2.7.1.59). Catalysed by N-acetylglucosamine kinase: nagk (115119005).
  L-Ornithine <=> Putrescine. L-Ornithine <=> Putrescine + CO2 (R00670, EC 4.1.1.17). Catalysed by ornithine decarboxylase: 115138620, odc1 (115146108).
  Lc3Cer <=> Paragloboside. UDP-D-galactose + Lc3Cer <=> UDP + Paragloboside (R05977, EC 2.4.1.275, 2.4.1.-). Catalysed by beta-1,4-galactosyltransferase 1: 115116662, 115116883, 115129493, 115130741, 115137371, 115137545; beta-1,4-galactosyltransferase 2: 115103087, 115114420; beta-1,4-galactosyltransferase 3: b4galt3, 115105038, si:dkey-199f5.8; beta-1,4-galactosyltransferase 4: b4galt4 (115116498), 115135528.
  Hexadecanoic acid <=> Palmitoyl-CoA. ATP + Hexadecanoic acid + CoA <=> AMP + Palmitoyl-CoA + Diphosphate (R01280, EC 6.2.1.3). Catalysed by long-chain-fatty-acid---CoA ligase: 115103148, acsl6 (115105276), 115105658, acsl5 (115106672), 115111035, 115114344, acsl4a (115118691), 115125773, 115129262, 115135804, 115136190, acsl1a (115137220), 115140020, 115145809; long-chain-fatty-acid---CoA ligase: acsbg2 (115108378), 115111402, 115139834, 115144952.
  Ubiquinone + NADH + H+ => Ubiquinol + NAD+. Ubiquinone + NADH + H+ + 4 H+ <=> Ubiquinol + NAD+ + 4 H+ (R11945, EC 7.1.1.2). Catalysed by NADH-ubiquinone oxidoreductase chain 1: ND1 (4555718); NADH-ubiquinone oxidoreductase chain 2: ND2 (4555711); NADH-ubiquinone oxidoreductase chain 3: ND3 (4555716); NADH-ubiquinone oxidoreductase chain 4: ND4 (4555706); NADH-ubiquinone oxidoreductase chain 4L: ND4L (4555717); NADH-ubiquinone oxidoreductase chain 5: ND5 (4555707); NADH-ubiquinone oxidoreductase chain 6: ND6 (4555708); NADH dehydrogenase (ubiquinone) Fe-S protein 1: ndufs1 (115109457); NADH dehydrogenase (ubiquinone) Fe-S protein 2: ndufs2 (115133508); NADH dehydrogenase (ubiquinone) Fe-S protein 3: 115112067, 115113482; NADH dehydrogenase (ubiquinone) Fe-S protein 7: 115108195, ndufs7 (115109168); NADH dehydrogenase (ubiquinone) Fe-S protein 8: 115129471, ndufs8a (115137352), 115145775; NADH dehydrogenase (ubiquinone) flavoprotein 1: ndufv1 (115128181), 115147016; NADH dehydrogenase (ubiquinone) flavoprotein 2: ndufv2 (115124239).
  Ubiquinone + Succinate <=> Ubiquinol + Fumarate (R13223, EC 1.3.5.1). Catalysed by succinate dehydrogenase (ubiquinone) flavoprotein subunit: 115118410, 115131351; succinate dehydrogenase (ubiquinone) iron-sulfur subunit: 115102253, 115143221, 115145858.
  D-Ribose 5-phosphate <=> 5-Phospho-alpha-D-ribose 1-diphosphate. ATP + D-Ribose 5-phosphate <=> AMP + 5-Phospho-alpha-D-ribose 1-diphosphate (R01049, EC 2.7.6.1). Catalysed by ribose-phosphate pyrophosphokinase: prps1a (115105646), 115120322, 115129745, 115132995, 115135815.
  (Glc)3 (GlcNAc)2 (Man)9 (PP-Dol)1 + Protein asparagine <=> Dolichyl diphosphate + (Glc)3 (GlcNAc)2 (Man)9 (Asn)1. Protein asparagine + G00008 <=> Dolichyl diphosphate + G00009 (R05976, EC 2.4.99.18). Catalysed by dolichyl-diphosphooligosaccharide---protein glycosyltransferase subunit 4: ost4 (115124760); dolichyl-diphosphooligosaccharide---protein glycosyltransferase: 115105571, 115128231, 115131752, 115135887; dolichyl-diphosphooligosaccharide---protein glycosyltransferase subunit 1 (ribophorin I): 115138070, 115143334; dolichyl-diphosphooligosaccharide---protein glycosyltransferase subunit 2 (ribophorin II): 115118672, rpn2 (115136867); dolichyl-diphosphooligosaccharide---protein glycosyltransferase subunit DAD1/OST2: 115108468, 115145480; dolichyl-diphosphooligosaccharide---protein glycosyltransferase subunit DDOST/WBP1: ddost (115102263), 115132243.
  ADP + Orthophosphate <=> ATP + H2O. ATP + H2O <=> ADP + Orthophosphate (R00086, EC 3.6.1.5, 3.6.1.-). Catalysed by adenosinetriphosphatase: 115101214, 115123399, 115139865; apyrase: 115102836, 115140957, entpd8 (115142115), 115142972.
  Malonyl-[acyl-carrier protein] + Hexadecanoyl-[acp] <=> 3-Oxostearoyl-[acp]. Hexadecanoyl-[acp] + Malonyl-[acyl-carrier protein] <=> 3-Oxostearoyl-[acp] + Acyl-carrier protein + CO2 (R07762, EC 2.3.1.179, 2.3.1.199). Catalysed by 3-oxoacyl-[acyl-carrier-protein] synthase II: oxsm; elongation of very long chain fatty acids protein 6: 115106502, 115113292, 115129546, elovl6 (115130803), 115143918.
  Octanoyl-[acp] <=> Octanoic acid. Octanoyl-[acp] + H2O <=> Acyl-carrier protein + Octanoic acid (R08157, EC 3.1.2.21). Catalysed by medium-chain acyl-[acyl-carrier-protein] hydrolase: olah.
  Decanoyl-[acp] <=> Decanoic acid. Decanoyl-[acp] + H2O <=> Acyl-carrier protein + Decanoic acid (R08158, EC 3.1.2.21). Catalysed by medium-chain acyl-[acyl-carrier-protein] hydrolase: olah.
  Tetradecanoyl-[acp] <=> Tetradecanoic acid. Tetradecanoyl-[acp] + H2O <=> Acyl-carrier protein + Tetradecanoic acid (R08159, EC 3.1.2.14). Catalysed by fatty acid synthase, animal type: 115113815, fasn.
  Hexadecanoyl-[acp] <=> Hexadecanoic acid. Hexadecanoyl-[acp] + H2O <=> Acyl-carrier protein + Hexadecanoic acid (R01706, EC 2.3.1.85). Catalysed by fatty acid synthase, animal type: 115113815, fasn.
  Hexadecanoic acid <=> Palmitoyl-CoA. Palmitoyl-CoA + H2O <=> CoA + Hexadecanoic acid (R01274, EC 3.1.2.2, 3.1.2.22). Catalysed by acyl-coenzyme A thioesterase 1/2/4: 115104282, 115120017, 115144780; palmitoyl-protein thioesterase: 115104959, 115125593, ppt1 (115128315), 115131690, 115131741; acyl-coenzyme A thioesterase 7: acot7 (115132045).
  Palmitoyl-CoA + Retinol <=> CoA + Retinyl palmitate (R02367, EC 2.3.1.76). Catalysed by diacylglycerol O-acyltransferase 1: 115128727, dgat1a, 115134358.
  Links Retinyl palmitate and Hexadecanoic acid + Retinol. Retinyl palmitate + H2O <=> Retinol + Hexadecanoic acid (R02368, EC 3.1.1.-). Catalysed by patatin-like phospholipase domain-containing protein 4: pnpla4 (115129684).
  Retinol <=> Retinal. Retinol + NAD+ <=> Retinal + NADH + H+ (R02124, EC 1.1.1.1, 1.1.1.105). Catalysed by S-(hydroxymethyl)glutathione dehydrogenase / alcohol dehydrogenase: 115129160, 115130799, 115146120; all-trans-retinol dehydrogenase (NAD+): sdr16c5a (115103179), si:dkey-221h15.4 (115107795), sdr16c5b (115130303); dehydrogenase/reductase SDR family member 7C: 115110721, 115110728, dhrs7cb (115144149).
  Retinal <=> beta-Carotene. beta-Carotene + Oxygen <=> 2 Retinal (R00032, EC 1.13.11.63). Catalysed by beta-carotene 15,15'-dioxygenase: bco1l (115112228), 115112229, bco1 (115112230).
  Retinal <=> Retinoate. Retinal + NAD+ + H2O <=> Retinoate + NADH + H+ (R02123, EC 1.2.1.36). Catalysed by retinal dehydrogenase: aldh1a2 (115113656), 115139809.
  Retinoate <=> all-trans-4-Hydroxyretinoic acid. Retinoate + [Reduced NADPH---hemoprotein reductase] + Oxygen <=> all-trans-4-Hydroxyretinoic acid + [Oxidized NADPH---hemoprotein reductase] + H2O (R08392, EC 1.14.14.1, 1.14.14.-). Catalysed by cytochrome P450 family 3 subfamily A: 115115032, 115125444; cytochrome P450 family 26 subfamily A: 115112685, 115120101, 115136321; cytochrome P450 family 26 subfamily C: cyp26c1 (115113165), 115136320.
  Retinal <=> Retinoate. Retinal + Oxygen + H2O <=> Retinoate + Hydrogen peroxide (R02125, EC 1.2.3.1). Catalysed by aldehyde oxidase: aox5 (115129646), 115129647.
  Links Retinol and Retinyl ester. Acyl-CoA + Retinol <=> CoA + Retinyl ester (R02366, EC 2.3.1.76). Catalysed by diacylglycerol O-acyltransferase 1: 115128727, dgat1a, 115134358.
  Links Retinyl ester and 11-cis-Retinol. Retinyl ester + H2O <=> 11-cis-Retinol + Fatty acid (R08388, EC 3.1.1.64). Catalysed by retinoid isomerohydrolase / lutein isomerase: 115108415, 115114543, 115145473.
  11-cis-Retinol <=> 11-cis-Retinyl palmitate. Palmitoyl-CoA + 11-cis-Retinol <=> CoA + 11-cis-Retinyl palmitate (R08381, EC 2.3.1.76). Catalysed by diacylglycerol O-acyltransferase 1: 115128727, dgat1a, 115134358.
  11-cis-Retinol <=> 11-cis-Retinyl palmitate. Palmitoylphosphatidylcholine + 11-cis-Retinol <=> 11-cis-Retinyl palmitate + 2-Acyl-sn-glycero-3-phosphocholine (R08389, EC 2.3.1.135). Catalysed by phosphatidylcholine-retinol O-acyltransferase: 115126778, 115127009, 115137336, 115146554, 115146555.
  Retinol <=> Retinal. Retinol + NADP+ <=> Retinal + NADPH + H+ (R08379, EC 1.1.1.300, 1.1.1.-). Catalysed by short-chain dehydrogenase/reductase 3: 115102208, 115132008, 115138849, 115143269; dehydrogenase/reductase SDR family member 4: 115133438, 115137972; retinol dehydrogenase 8: zgc:109982 (115108581), 115110375, zmp:0000001048 (115110376), 115110540, 115110891; retinol dehydrogenase 10: 115103054, 115122876; retinol dehydrogenase 12: 115113960, crdhl (115116005), zgc:112332 (115119537), si:dkey-73n8.3 (115120270), 115122138, 115129013, 115129404, 115130263, crdh (115131561); retinol dehydrogenase 13: 115106187.
  Links Retinol and Retinyl ester. Phosphatidylcholine + Retinol <=> 2-Acyl-sn-glycero-3-phosphocholine + Retinyl ester (R08387, EC 2.3.1.135). Catalysed by phosphatidylcholine-retinol O-acyltransferase: 115126778, 115127009, 115137336, 115146554, 115146555.
  CoA <=> Acyl-carrier protein. CoA + Apo-[acyl-carrier protein] <=> Adenosine 3',5'-bisphosphate + Acyl-carrier protein (R01625, EC 2.7.8.-). Catalysed by 4'-phosphopantetheinyl transferase: aasdhppt (115141991).
  Pantetheine 4'-phosphate <=> Dephospho-CoA. Dephospho-CoA + H2O <=> Pantetheine 4'-phosphate + AMP (R03036, EC 3.6.1.9). Catalysed by ectonucleotide pyrophosphatase/phosphodiesterase family member 1/3: enpp1 (115107589), 115128417, 115139663.
  Acetyl-CoA <=> Malonyl-CoA. Malonyl-CoA <=> Acetyl-CoA + CO2 (R00233, EC 4.1.1.9). Catalysed by malonyl-CoA decarboxylase: 115109349, mlycd (115134322).
  Malonyl-CoA <=> Very-long-chain 3-oxoacyl-CoA. Very-long-chain acyl-CoA + Malonyl-CoA <=> Very-long-chain 3-oxoacyl-CoA + CO2 + CoA (R10825, EC 2.3.1.199). Catalysed by elongation of very long chain fatty acids protein 6: 115106502, 115113292, 115129546, elovl6, 115143918; elongation of very long chain fatty acids protein 2: elovl2 (115104868); elongation of very long chain fatty acids protein 5: 115113038, elovl5 (115144411); elongation of very long chain fatty acids protein 1: 115103022, 115108103, elovl1b (115109064), 115114483; elongation of very long chain fatty acids protein 4: 115101576, 115107850, 115108091, 115109061, elovl8a (115113942), 115139313; elongation of very long chain fatty acids protein 7: 115111834, 115118405, 115140285.
  Acetoacetyl-CoA <=> Acetoacetate. Succinyl-CoA + Acetoacetate <=> Succinate + Acetoacetyl-CoA (R00410, EC 2.8.3.5). Catalysed by 3-oxoacid CoA-transferase: oxct1a (115111874), 115140704, 115147012.
  Acetoacetyl-CoA <=> Acetoacetate. ATP + Acetoacetate + CoA <=> AMP + Diphosphate + Acetoacetyl-CoA (R01357, EC 6.2.1.16). Catalysed by acetoacetyl-CoA synthetase: aacs (115111247).
  Cholesterol <=> Cholesterol sulfate. Cholesterol + Sulfate <=> Cholesterol sulfate + H2O (R08941, EC 3.1.6.2). Catalysed by steryl-sulfatase: sts (115133680).
  Cholesterol <=> Cholesterol sulfate. Cholesterol + 3'-Phosphoadenylyl sulfate <=> Cholesterol sulfate + Adenosine 3',5'-bisphosphate (R08977, EC 2.8.2.2). Catalysed by alcohol sulfotransferase: sult2st3 (115102169), sult2st2 (115144155).
  Cholesterol <=> 7-Dehydrocholesterol. Cholesterol + Oxygen + NADH + H+ <=> 7-Dehydrocholesterol + NAD+ + 2 H2O (R11007, EC 1.14.19.21). Catalysed by cholesterol 7-desaturase: zgc:92275 (115123474).
  Cholesterol <=> 7-Dehydrocholesterol. Cholesterol + Oxygen + NADPH + H+ <=> 7-Dehydrocholesterol + NADP+ + 2 H2O (R11008, EC 1.14.19.21). Catalysed by cholesterol 7-desaturase: zgc:92275.
  3alpha,7alpha-Dihydroxy-5beta-cholestane <=> 3alpha,7alpha,12alpha-Trihydroxy-5beta-cholestane. 3alpha,7alpha-Dihydroxy-5beta-cholestane + [Reduced NADPH---hemoprotein reductase] + Oxygen <=> 3alpha,7alpha,12alpha-Trihydroxy-5beta-cholestane + [Oxidized NADPH---hemoprotein reductase] + H2O (R07204, EC 1.14.14.139). Catalysed by sterol 12-alpha-hydroxylase: 115102943, 115102944, 115114571.
  Episterol <=> 5,7,24(28)-Ergostatrienol. Episterol + 2 Ferrocytochrome b5 + Oxygen + 2 H+ <=> 5,7,24(28)-Ergostatrienol + 2 Ferricytochrome b5 + 2 H2O (R07505). Catalysed by Delta7-sterol 5-desaturase: sc5d, 115136340.
  24-Methylenecholesterol <=> 24-epi-Campesterol. 24-Methylenecholesterol + NADPH + H+ <=> 24-epi-Campesterol + NADP+ (R11096, EC 1.3.1.-). Catalysed by Delta24-sterol reductase: dhcr24.
  beta-Alanine <=> beta-Alanyl-L-lysine. ATP + L-Lysine + beta-Alanine <=> ADP + Orthophosphate + beta-Alanyl-L-lysine (R00910, EC 6.3.2.11). Catalysed by carnosine synthase: 115129348, 115130544.
  beta-Alanine <=> Carnosine. ATP + L-Histidine + beta-Alanine <=> ADP + Orthophosphate + Carnosine (R01164, EC 6.3.2.11). Catalysed by carnosine synthase: 115129348, 115130544.
  Carnosine <=> beta-Alanyl-N(pi)-methyl-L-histidine. S-Adenosyl-L-methionine + Carnosine <=> S-Adenosyl-L-homocysteine + beta-Alanyl-N(pi)-methyl-L-histidine (R02144, EC 2.1.1.22). Catalysed by carnosine N-methyltransferase: carnmt1 (115139800).
  beta-Alanine <=> Carnosine. Carnosine + H2O <=> beta-Alanine + L-Histidine (R01166, EC 3.4.13.18, 3.4.13.20). Catalysed by beta-Ala-His dipeptidase: 115140919; cytosolic nonspecific dipeptidase: cndp2 (115128481).
  beta-Alanine + N(pi)-Methyl-L-histidine <=> beta-Alanyl-N(pi)-methyl-L-histidine. ATP + N(pi)-Methyl-L-histidine + beta-Alanine <=> ADP + Orthophosphate + beta-Alanyl-N(pi)-methyl-L-histidine (R03286, EC 6.3.2.11). Catalysed by carnosine synthase: 115129348, 115130544.
  beta-Alanine + N(pi)-Methyl-L-histidine <=> beta-Alanyl-N(pi)-methyl-L-histidine. beta-Alanyl-N(pi)-methyl-L-histidine + H2O <=> beta-Alanine + N(pi)-Methyl-L-histidine (R03288, EC 3.4.13.20). Catalysed by beta-Ala-His dipeptidase: 115140919.
  Propanoyl-CoA <=> (S)-Methylmalonyl-CoA. (S)-Methylmalonyl-CoA <=> Propanoyl-CoA + CO2 (R00923, EC 4.1.1.-). Catalysed by ethylmalonyl-CoA/methylmalonyl-CoA decarboxylase: echdc1 (115127936).
  Methylmalonate <=> (R)-Methylmalonyl-CoA. Methylmalonate + CoA + ATP <=> (R)-Methylmalonyl-CoA + AMP + Diphosphate (R03383, EC 6.2.1.-). Catalysed by malonyl-CoA/methylmalonyl-CoA synthetase: acsf3 (115113588).
  Propanoyl-CoA <=> 2-Methylacetoacetyl-CoA. Propanoyl-CoA + Acetyl-CoA <=> CoA + 2-Methylacetoacetyl-CoA (R00927, EC 2.3.1.16). Catalysed by acetyl-CoA acyltransferase 2: 115111718, acaa2; acetyl-CoA acyltransferase: hadhb; acetyl-CoA acyltransferase 1: acaa1.
  Propanoyl-CoA <=> Enzyme N6-(S-propyldihydrolipoyl)lysine. Propanoyl-CoA + Enzyme N6-(dihydrolipoyl)lysine <=> CoA + Enzyme N6-(S-propyldihydrolipoyl)lysine (R10998, EC 2.3.1.168). Catalysed by 2-oxoisovalerate dehydrogenase E2 component (dihydrolipoyl transacylase): 115108145, 115109103.
  2,5-Dichloro-4-oxohex-2-enedioate <=> 2,5-Dichloro-carboxymethylenebut-2-en-4-olide. 2,5-Dichloro-carboxymethylenebut-2-en-4-olide + H2O <=> 2,5-Dichloro-4-oxohex-2-enedioate (R06835, EC 3.1.1.45). Catalysed by carboxymethylenebutenolidase: cmbl (115116894).
  L-Glutamate <=> L-Glutamine. L-Glutamine + H2O <=> L-Glutamate + Ammonia (R00256, EC 3.5.1.2, 6.3.5.5). Catalysed by glutaminase: 115108057, 115121298, 115129671, 115131929, 115134001, glsl (115134719); carbamoyl-phosphate synthase / aspartate carbamoyltransferase / dihydroorotase: 115107794, cad.
  2-Oxoglutaramate <=> 2-Oxoglutarate. 2-Oxoglutaramate + H2O <=> 2-Oxoglutarate + Ammonia (R00269, EC 3.5.1.3). Catalysed by omega-amidase: nit2 (115126274).
  L-Glutamate <=> (S)-1-Pyrroline-5-carboxylate. (S)-1-Pyrroline-5-carboxylate + NAD+ + 2 H2O <=> L-Glutamate + NADH + H+ (R00707, EC 1.2.1.88). Catalysed by 1-pyrroline-5-carboxylate dehydrogenase: 115139006, aldh4a1.
  2-Oxoglutarate <=> L-Glutamate. L-Glutamate + NAD+ + H2O <=> 2-Oxoglutarate + Ammonia + NADH + H+ (R00243, EC 1.4.1.3). Catalysed by glutamate dehydrogenase (NAD(P)+): 115113288, 115135202, 115144084.
  Glycine + 2-Oxoglutarate <=> Glyoxylate + L-Glutamate. Glycine + H2O + Oxygen <=> Glyoxylate + Ammonia + Hydrogen peroxide (R00366, EC 1.4.3.3). Catalysed by D-amino-acid oxidase: dao (115140122).
  Glyoxylate <=> Glycolate. Glycolate + NADP+ <=> Glyoxylate + NADPH + H+ (R00465, EC 1.1.1.79). Catalysed by glyoxylate/hydroxypyruvate reductase: grhpr, 115130593.
  Glyoxylate <=> (4R)-4-Hydroxy-2-oxoglutarate. (4R)-4-Hydroxy-2-oxoglutarate <=> Pyruvate + Glyoxylate (R00471, EC 4.1.3.16). Catalysed by 4-hydroxy-2-oxoglutarate aldolase: hoga1 (115127679).
  (4R)-4-Hydroxy-2-oxoglutarate <=> L-erythro-4-Hydroxyglutamate. L-erythro-4-Hydroxyglutamate + 2-Oxoglutarate <=> (4R)-4-Hydroxy-2-oxoglutarate + L-Glutamate (R05052, EC 2.6.1.1). Catalysed by aspartate aminotransferase, cytoplasmic: got1, 115121514, got1l1; aspartate aminotransferase, mitochondrial: got2a, 115112316, 115112322, 115134274.
  L-erythro-4-Hydroxyglutamate <=> L-1-Pyrroline-3-hydroxy-5-carboxylate. L-1-Pyrroline-3-hydroxy-5-carboxylate + NAD+ + 2 H2O <=> L-erythro-4-Hydroxyglutamate + NADH + H+ (R04444, EC 1.2.1.88). Catalysed by 1-pyrroline-5-carboxylate dehydrogenase: 115139006, aldh4a1.
  L-erythro-4-Hydroxyglutamate <=> L-1-Pyrroline-3-hydroxy-5-carboxylate. L-1-Pyrroline-3-hydroxy-5-carboxylate + NADP+ + 2 H2O <=> L-erythro-4-Hydroxyglutamate + NADPH + H+ (R04445, EC 1.2.1.88). Catalysed by 1-pyrroline-5-carboxylate dehydrogenase: 115139006, aldh4a1.
  L-erythro-4-Hydroxyglutamate <=> L-4-Hydroxyglutamate semialdehyde. L-erythro-4-Hydroxyglutamate + NADH + H+ <=> L-4-Hydroxyglutamate semialdehyde + NAD+ + H2O (R05051, EC 1.2.1.88). Catalysed by 1-pyrroline-5-carboxylate dehydrogenase: 115139006, aldh4a1.
  L-Serine + Glyoxylate <=> Glycine + Hydroxypyruvate. L-Serine + Pyruvate <=> Hydroxypyruvate + L-Alanine (R00585, EC 2.6.1.51). Catalysed by alanine-glyoxylate transaminase / serine-glyoxylate transaminase / serine-pyruvate transaminase: agxtb, agxta.
  Pyridoxine <=> Pyridoxine phosphate. ATP + Pyridoxine <=> ADP + Pyridoxine phosphate (R01909, EC 2.7.1.35). Catalysed by pyridoxine kinase: pdxka (115109714), 115129629, 115130476, pdxkb (115134264).
  Pyridoxine <=> Pyridoxine phosphate. Pyridoxine + Orthophosphate <=> Pyridoxine phosphate + H2O (R01911, EC 3.1.3.74). Catalysed by pyridoxal phosphatase: pdxp (115128060), 115140158.
  Hydroxypyruvate <=> 2-Hydroxy-3-oxopropanoate (R01394, EC 5.3.1.22). Catalysed by hydroxypyruvate isomerase: hyi (115108586).
  Glycine <=> L-2-Amino-3-oxobutanoic acid. Acetyl-CoA + Glycine <=> CoA + L-2-Amino-3-oxobutanoic acid (R00371, EC 2.3.1.29). Catalysed by glycine C-acetyltransferase: gcat (115121255).
  Glycine <=> L-Threonine. L-Threonine <=> Glycine + Acetaldehyde (R00751, EC 4.1.2.48). Catalysed by threonine aldolase: tha1 (115112929).
  L-Threonine <=> L-2-Amino-3-oxobutanoic acid. L-Threonine + NAD+ <=> L-2-Amino-3-oxobutanoic acid + NADH + H+ (R01465, EC 1.1.1.103). Catalysed by threonine 3-dehydrogenase: 115121129, 115138951, 115146307, tdh (115146494).
  L-Aspartate <=> N-Acetyl-L-aspartate. Acetyl-CoA + L-Aspartate <=> CoA + N-Acetyl-L-aspartate (R00487, EC 2.3.1.17). Catalysed by aspartate N-acetyltransferase: 115124493, nat8l (115133428).
  L-Aspartate <=> N-Acetyl-L-aspartate. N-Acetyl-L-aspartate + H2O <=> Acetate + L-Aspartate (R00488, EC 3.5.1.15). Catalysed by aspartoacylase: aspa (115135916).
  D-Aspartate <=> Oxaloacetate. D-Aspartate + H2O + Oxygen <=> Oxaloacetate + Ammonia + Hydrogen peroxide (R00359, EC 1.4.3.1). Catalysed by D-aspartate oxidase: ddo (115138745).
  Acetate <=> Acetyl-CoA. Acetyl-CoA + H2O <=> CoA + Acetate (R00227, EC 3.1.2.1). Catalysed by acetyl-CoA hydrolase: acot12 (115124688).
  Acetate <=> Acetyl adenylate. ATP + Acetate <=> Diphosphate + Acetyl adenylate (R00316, EC 6.2.1.1). Catalysed by acetyl-CoA synthetase: 115102194, 115122080, 115124238, 115131989, acss1.

The pathway described above: Metabolic pathways - Oncorhynchus nerka (sockeye salmon)
KEGG pathway one01100
